Nucleotide metabolism - Gemmata sp. SH-PL17
KEGG pathway ges01232
Organism: Gemmata sp. SH-PL17 (Prokaryotes > Bacteria > Planctomycetota > Gemmata)
Genes are placed on KEGG's reference pathway by orthology. The organism may not use every step.
Class: Pathway map

## Deoxyribonucleotide biosynthesis, ADP/GDP/CDP/UDP => dATP/dGTP/dCTP/dUTP (module M00053, complete in this genome)
Step 1: ADP => dADP. dADP + Thioredoxin disulfide + H2O <=> Thioredoxin + ADP (R02017, EC 1.17.4.1). Catalysed by ribonucleoside-diphosphate reductase alpha chain: nrdJ (VT84_24935), nrdA (VT84_25055); ribonucleoside-diphosphate reductase beta chain: nrdB (VT84_25050).
Step 2: dADP <=> dATP. ATP + dADP <=> ADP + dATP (R01137, EC 2.7.4.6). Catalysed by nucleoside-diphosphate kinase: ndk (VT84_00045).
Step 3: New starting compound: GDP => dGDP. dGDP + Thioredoxin disulfide + H2O <=> GDP + Thioredoxin (R02019, EC 1.17.4.1). Catalysed by ribonucleoside-diphosphate reductase alpha chain: nrdJ, nrdA; ribonucleoside-diphosphate reductase beta chain: nrdB.
Step 4: dGDP <=> dGTP. ATP + dGDP <=> ADP + dGTP (R01857, EC 2.7.4.6). Catalysed by nucleoside-diphosphate kinase: ndk.
Step 5: New starting compound: CDP => dCDP. dCDP + Thioredoxin disulfide + H2O <=> Thioredoxin + CDP (R02024, EC 1.17.4.1). Catalysed by ribonucleoside-diphosphate reductase alpha chain: nrdJ, nrdA; ribonucleoside-diphosphate reductase beta chain: nrdB.
Step 6: dCDP <=> dCTP. ATP + dCDP <=> ADP + dCTP (R02326, EC 2.7.4.6). Catalysed by nucleoside-diphosphate kinase: ndk.
Step 7: New starting compound: UDP <=> dUDP. dUDP + Thioredoxin disulfide + H2O <=> Thioredoxin + UDP (R02018, EC 1.17.4.1). Catalysed by ribonucleoside-diphosphate reductase alpha chain: nrdJ, nrdA; ribonucleoside-diphosphate reductase beta chain: nrdB.
Step 8: dUDP <=> dUTP. ATP + dUDP <=> ADP + dUTP (R02331, EC 2.7.4.6). Catalysed by nucleoside-diphosphate kinase: ndk.

## Guanine ribonucleotide biosynthesis, IMP => GDP,GTP (module M00050, complete in this genome)
Step 1: IMP => Xanthosine 5'-phosphate. IMP + NAD+ + H2O <=> Xanthosine 5'-phosphate + NADH + H+ (R01130, EC 1.1.1.205). Catalysed by IMP dehydrogenase: guaB (VT84_04340).
Step 2: Xanthosine 5'-phosphate => GMP. ATP + Xanthosine 5'-phosphate + Ammonia <=> AMP + Diphosphate + GMP (R01230, EC 6.3.5.2). Catalysed by GMP synthase (glutamine-hydrolysing): guaA (VT84_30325). Alternatively: ATP + Xanthosine 5'-phosphate + L-Glutamine + H2O <=> AMP + Diphosphate + GMP + L-Glutamate (R01231, EC 6.3.5.2). Catalysed by GMP synthase (glutamine-hydrolysing): guaA.
Step 3: GMP <=> GDP. ATP + GMP <=> ADP + GDP (R00332, EC 2.7.4.8). Catalysed by guanylate kinase: gmk (VT84_32435).
Step 4: GDP <=> GTP. ATP + GDP <=> ADP + GTP (R00330, EC 2.7.4.6). Catalysed by nucleoside-diphosphate kinase: ndk.

## Pyrimidine ribonucleotide biosynthesis, UMP => UDP/UTP,CDP/CTP (module M00052, complete in this genome)
Step 1: UMP <=> UDP. ATP + UMP <=> ADP + UDP (R00158, EC 2.7.4.22). Catalysed by uridylate kinase: pyrH (VT84_18370).
Step 2: UDP <=> UTP. ATP + UDP <=> ADP + UTP (R00156, EC 2.7.4.6). Catalysed by nucleoside-diphosphate kinase: ndk.
Step 3: UTP => CTP. ATP + UTP + Ammonia <=> ADP + Orthophosphate + CTP (R00571, EC 6.3.4.2). Catalysed by CTP synthase: pyrG (VT84_08450). Alternatively: ATP + UTP + L-Glutamine + H2O <=> ADP + Orthophosphate + CTP + L-Glutamate (R00573, EC 6.3.4.2). Catalysed by CTP synthase: pyrG.
Step 4: CTP <=> CDP. ATP + CDP <=> ADP + CTP (R00570, EC 2.7.4.6). Catalysed by nucleoside-diphosphate kinase: ndk.

## Adenine ribonucleotide biosynthesis, IMP => ADP,ATP (module M00049, complete in this genome)
Step 1: IMP => N6-(1,2-Dicarboxyethyl)-AMP. GTP + IMP + L-Aspartate <=> GDP + Orthophosphate + N6-(1,2-Dicarboxyethyl)-AMP (R01135, EC 6.3.4.4). Catalysed by adenylosuccinate synthase: purA (VT84_25020).
Step 2: N6-(1,2-Dicarboxyethyl)-AMP => AMP. N6-(1,2-Dicarboxyethyl)-AMP <=> Fumarate + AMP (R01083, EC 4.3.2.2). Catalysed by adenylosuccinate lyase: purB (VT84_12885).
Step 3: AMP <=> ADP. ATP + AMP <=> 2 ADP (R00127, EC 2.7.4.3). Catalysed by adenylate kinase: adk_1 (VT84_22740), adk_2 (VT84_31410).
Step 4: ADP <=> ATP. ATP + NDP <=> ADP + Nucleoside triphosphate (R00331, EC 2.7.4.6). Catalysed by nucleoside-diphosphate kinase: ndk.

## Pyrimidine deoxyribonucleotide biosynthesis, UDP => dTTP (module M00938, partly present)
Step 1: UDP <=> dUDP. Reaction R02018 (nrdJ, nrdA, nrdB), as in step 7 of module M00053.
Step 2: dUDP <=> dUTP. Reaction R02331 (ndk), as in step 8 of module M00053.
Step 3: dUTP => dUMP. Reaction R02100. No gene is listed for this step.
Step 4: dUMP => dTMP. 5,10-Methylenetetrahydrofolate + dUMP + NADPH + H+ <=> Tetrahydrofolate + dTMP + NADP+ (R06613, EC 2.1.1.148). Catalysed by thymidylate synthase (FAD): thyX (VT84_39070).
Step 5: dTMP => dTDP. ATP + dTMP <=> ADP + dTDP (R02094, EC 2.7.4.9). Catalysed by dTMP kinase: tmk (VT84_22625).
Step 6: dTDP <=> dTTP. ATP + dTDP <=> ADP + dTTP (R02093, EC 2.7.4.6). Catalysed by nucleoside-diphosphate kinase: ndk.

## Guanine ribonucleotide degradation, GMP => Urate (module M00959, partly present)
Step 1: GMP => Guanosine. GMP + H2O <=> Guanosine + Orthophosphate (R01227, EC 3.1.3.5). Catalysed by 5'-nucleotidase: yutF (VT84_02270); 5'/3'-nucleotidase: surE_1 (VT84_05300), surE_2 (VT84_17175).
Step 2: Guanosine <=> Guanine. Guanosine + Orthophosphate <=> Guanine + alpha-D-Ribose 1-phosphate (R02147, EC 2.4.2.1). Catalysed by purine-nucleoside phosphorylase: punA_1 (VT84_13070), punA_2 (VT84_15205).
Step 3: Guanine => Xanthine. Reaction R01676. No gene is listed for this step.
Step 4: Xanthine => Urate. Reaction R02103 or R02107. No gene is listed for this step.

## Further reactions
- IMP => Inosine. IMP + H2O <=> Inosine + Orthophosphate (R01126, EC 3.1.3.5). Catalysed by 5'-nucleotidase: yutF; 5'/3'-nucleotidase: surE_1, surE_2.
- AMP => Adenosine. AMP + H2O <=> Adenosine + Orthophosphate (R00183, EC 3.1.3.5). Catalysed by 5'-nucleotidase: yutF; 5'/3'-nucleotidase: surE_1, surE_2.
- Inosine <=> Hypoxanthine. Inosine + Orthophosphate <=> Hypoxanthine + alpha-D-Ribose 1-phosphate (R01863, EC 2.4.2.1). Catalysed by purine-nucleoside phosphorylase: punA_1, punA_2.
- AMP => Adenine. AMP + H2O <=> Adenine + D-Ribose 5-phosphate (R00182, EC 3.2.2.4). Catalysed by AMP nucleosidase: amn (VT84_10515).
- Adenine <=> AMP. AMP + Diphosphate <=> Adenine + 5-Phospho-alpha-D-ribose 1-diphosphate (R00190, EC 2.4.2.7). Catalysed by adenine phosphoribosyltransferase: apt (VT84_38335).
- Hypoxanthine => IMP. IMP + Diphosphate <=> Hypoxanthine + 5-Phospho-alpha-D-ribose 1-diphosphate (R01132, EC 2.4.2.8). Catalysed by hypoxanthine phosphoribosyltransferase: hpt (VT84_00135).
- dGTP => Deoxyguanosine. dGTP + H2O <=> Deoxyguanosine + Triphosphate (R01856, EC 3.1.5.1). Catalysed by dGTPase: dgt (VT84_07535), VT84_32115.
- dGMP => Deoxyguanosine. dGMP + H2O <=> Deoxyguanosine + Orthophosphate (R01968, EC 3.1.3.5, 3.1.3.89). Catalysed by 5'-nucleotidase: yutF; 5'/3'-nucleotidase: surE_1, surE_2; 5'-nucleotidase: VT84_09200.
- Deoxyguanosine <=> Guanine. Deoxyguanosine + Orthophosphate <=> Guanine + 2-Deoxy-D-ribose 1-phosphate (R01969, EC 2.4.2.1). Catalysed by purine-nucleoside phosphorylase: punA_1, punA_2.
- Guanine => GMP. GMP + Diphosphate <=> Guanine + 5-Phospho-alpha-D-ribose 1-diphosphate (R01229, EC 2.4.2.8). Catalysed by hypoxanthine phosphoribosyltransferase: hpt.
- dGMP <=> dGDP. ATP + dGMP <=> ADP + dGDP (R02090, EC 2.7.4.8). Catalysed by guanylate kinase: gmk.
- Uracil => UMP. UMP + Diphosphate <=> Uracil + 5-Phospho-alpha-D-ribose 1-diphosphate (R00966, EC 2.4.2.9). Catalysed by uracil phosphoribosyltransferase: upp (VT84_16145).
- UMP => Uridine. UMP + H2O <=> Uridine + Orthophosphate (R00963, EC 3.1.3.5). Catalysed by 5'-nucleotidase: yutF; 5'/3'-nucleotidase: surE_1, surE_2.
- CMP => Cytidine. CMP + H2O <=> Cytidine + Orthophosphate (R00511, EC 3.1.3.5). Catalysed by 5'-nucleotidase: yutF; 5'/3'-nucleotidase: surE_1, surE_2.
- CMP <=> CDP. ATP + CMP <=> ADP + CDP (R00512, EC 2.7.4.25). Catalysed by CMP/dCMP kinase: cmk (VT84_19625).
- Cytidine => Uridine. Cytidine + H2O <=> Uridine + Ammonia (R01878, EC 3.5.4.5). Catalysed by cytidine deaminase: cdd (VT84_16140).
- dUMP => dUDP. ATP + dUMP <=> ADP + dUDP (R02098, EC 2.7.4.9). Catalysed by dTMP kinase: tmk.
- dUMP => Deoxyuridine. dUMP + H2O <=> Deoxyuridine + Orthophosphate (R02102, EC 3.1.3.5, 3.1.3.89). Catalysed by 5'-nucleotidase: yutF; 5'/3'-nucleotidase: surE_1, surE_2; 5'-nucleotidase: VT84_09200.
- dCMP => Deoxycytidine. dCMP + H2O <=> Deoxycytidine + Orthophosphate (R01664, EC 3.1.3.5, 3.1.3.89). Catalysed by 5'-nucleotidase: yutF; 5'/3'-nucleotidase: surE_1, surE_2; 5'-nucleotidase: VT84_09200.
- dCMP <=> dCDP. ATP + dCMP <=> ADP + dCDP (R01665, EC 2.7.4.25). Catalysed by CMP/dCMP kinase: cmk.
- Deoxycytidine => Deoxyuridine. Deoxycytidine + H2O <=> Deoxyuridine + Ammonia (R02485, EC 3.5.4.5). Catalysed by cytidine deaminase: cdd.
- dCTP => dUTP. dCTP + H2O <=> dUTP + Ammonia (R02325, EC 3.5.4.13). Catalysed by dCTP deaminase: dcd (VT84_24940).
- dTMP => Thymidine. dTMP + H2O <=> Thymidine + Orthophosphate (R01569, EC 3.1.3.5, 3.1.3.89). Catalysed by 5'-nucleotidase: yutF; 5'/3'-nucleotidase: surE_1, surE_2; 5'-nucleotidase: VT84_09200.
- dTTP => dTMP. dTTP + H2O <=> dTMP + Diphosphate (R11323, EC 3.6.1.-). Catalysed by nucleoside triphosphate pyrophosphatase: yceF (VT84_36570).
- Adenosine <=> Adenine. Adenosine + Orthophosphate <=> Adenine + alpha-D-Ribose 1-phosphate (R01561, EC 2.4.2.1). Catalysed by purine-nucleoside phosphorylase: punA_1, punA_2.
- Xanthine => Xanthosine 5'-phosphate. Xanthosine 5'-phosphate + Diphosphate <=> Xanthine + 5-Phospho-alpha-D-ribose 1-diphosphate (R02142, EC 2.4.2.8). Catalysed by hypoxanthine phosphoribosyltransferase: hpt.
- Xanthosine 5'-phosphate => Xanthosine. Xanthosine 5'-phosphate + H2O <=> Xanthosine + Orthophosphate (R02719, EC 3.1.3.5). Catalysed by 5'-nucleotidase: yutF; 5'/3'-nucleotidase: surE_1, surE_2.
- Xanthosine <=> Xanthine. Xanthosine + Orthophosphate <=> Xanthine + alpha-D-Ribose 1-phosphate (R02297, EC 2.4.2.1). Catalysed by purine-nucleoside phosphorylase: punA_1, punA_2.
- UTP => UMP. UTP + H2O <=> UMP + Diphosphate (R00662, EC 3.6.1.-). Catalysed by nucleoside triphosphate pyrophosphatase: yceF.
- CTP => CMP. CTP + H2O <=> CMP + Diphosphate (R00515, EC 3.6.1.-). Catalysed by nucleoside triphosphate pyrophosphatase: yceF.
- XTP => Xanthosine 5'-phosphate. XTP + H2O <=> Xanthosine 5'-phosphate + Diphosphate (R02720, EC 3.6.1.66). Catalysed by XTP/dITP diphosphohydrolase: VT84_34085.
- dIDP <=> dITP. ATP + dIDP <=> ADP + dITP (R03530, EC 2.7.4.6). Catalysed by nucleoside-diphosphate kinase: ndk.
- dITP => 2'-Deoxyinosine 5'-phosphate. dITP + H2O <=> 2'-Deoxyinosine 5'-phosphate + Diphosphate (R03531, EC 3.6.1.66). Catalysed by XTP/dITP diphosphohydrolase: VT84_34085.
- 2'-Deoxyinosine 5'-phosphate => Deoxyinosine. 2'-Deoxyinosine 5'-phosphate + H2O <=> Deoxyinosine + Orthophosphate (R12958, EC 3.1.3.5, 3.1.3.89). Catalysed by 5'-nucleotidase: yutF; 5'/3'-nucleotidase: surE_1, surE_2; 5'-nucleotidase: VT84_09200.
- Deoxyinosine <=> Hypoxanthine. Deoxyinosine + Orthophosphate <=> Hypoxanthine + 2-Deoxy-D-ribose 1-phosphate (R02748, EC 2.4.2.1). Catalysed by purine-nucleoside phosphorylase: punA_1, punA_2.
- IDP <=> ITP. ATP + IDP <=> ADP + ITP (R00722, EC 2.7.4.6). Catalysed by nucleoside-diphosphate kinase: ndk.
- dAMP <=> dADP. ATP + dAMP <=> ADP + dADP (R01547, EC 2.7.4.3). Catalysed by adenylate kinase: adk_1, adk_2.
- dAMP => Deoxyadenosine. dAMP + H2O <=> Deoxyadenosine + Orthophosphate (R02088, EC 3.1.3.5, 3.1.3.89). Catalysed by 5'-nucleotidase: yutF; 5'/3'-nucleotidase: surE_1, surE_2; 5'-nucleotidase: VT84_09200.
- Deoxyadenosine <=> Adenine. Deoxyadenosine + Orthophosphate <=> Adenine + 2-Deoxy-D-ribose 1-phosphate (R02557, EC 2.4.2.1). Catalysed by purine-nucleoside phosphorylase: punA_1, punA_2.

## Modules complete in this genome
- Adenine ribonucleotide biosynthesis, IMP => ADP,ATP (M00049)
- Guanine ribonucleotide biosynthesis, IMP => GDP,GTP (M00050)
- Pyrimidine ribonucleotide biosynthesis, UMP => UDP/UTP,CDP/CTP (M00052)
- Deoxyribonucleotide biosynthesis, ADP/GDP/CDP/UDP => dATP/dGTP/dCTP/dUTP (M00053)
